Alanine, aspartate and glutamate metabolism in Anaplasma marginale (strain St. Maries)
Subsystem of Path2Models BMID000000141665, a genome-scale metabolic model of Anaplasma marginale (strain St. Maries). It holds 16 reactions and 13 genes.
The model assigns no subsystems; reactions are grouped by the KEGG pathway of their KEGG reaction, so a group may be only a fragment of its pathway. Arrows are two-way because the pipeline did not curate directions.

- H2O + L-glutamine zwitterion + 5-phosphoribosyl diphosphate <-> diphosphate(3-) + 5-phosphonato-D-ribosylaminium(1-) + L-glutamate in the intracellular. 5-phosphoribosylamine:diphosphate phospho-alpha-D-ribosyltransferase (glutamate-amidating) (EC 2.4.2.14), encoded by AM1338.
- H2O + 2 ATP + L-glutamine zwitterion + bicarbonate <-> 2 H(+) + carbamoyl phosphate(2-) + 2 ADP + L-glutamate + phosphate in the intracellular. hydrogen-carbonate:L-glutamine amido-ligase (ADP-forming, carbamate-phosphorylating) (EC 6.3.5.5), encoded by AM803 or AM933.
- H(+) + N-carbamoyl-L-aspartate(2-) + phosphate <-> carbamoyl phosphate(2-) + L-aspartate(1-) in the intracellular. carbamoyl-phosphate:L-aspartate carbamoyltransferase (EC 2.1.3.2), encoded by AM662.
- H(+) + IMP(2-) + L-aspartate(1-) + GTP <-> 2 H(+) + GDP(2-) + N(6)-(1,2-dicarboxylatoethyl)-AMP(4-) + phosphate in the intracellular. IMP:L-aspartate ligase (GDP-forming) (EC 6.3.4.4), encoded by AM856.
- AMP + fumarate(2-) <-> N(6)-(1,2-dicarboxylatoethyl)-AMP(4-) in the intracellular. N6-(1,2-dicarboxyethyl)AMP AMP-lyase (fumarate-forming) (EC 4.3.2.2), encoded by AM384.
- oxaloacetate + L-glutamate <-> 2-oxoglutarate + L-aspartate(1-) in the intracellular. L-Aspartate:2-oxoglutarate aminotransferase (EC 2.6.1.1), encoded by AM514 or AM515.
- H2O + NAD(+) + L-glutamate <-> H(+) + NADH(2-) + NH4(+) + 2-oxoglutarate in the intracellular. L-glutamate:NAD+ oxidoreductase (deaminating) (EC 1.4.1.2, 1.4.1.3, 1.4.1.4), encoded by AM477 or AM514 or AM515.
- H(+) + NADH(2-) + 2-oxoglutarate + L-glutamine zwitterion <-> NAD(+) + 2 L-glutamate in the intracellular. L-glutamate:NAD+ oxidoreductase (transaminating) (EC 1.4.1.14), encoded by AM477 or AM514 or AM515.
- H(+) + L-glutamine zwitterion + ADP + phosphate <-> NH4(+) + ATP + L-glutamate in the intracellular. L-Glutamate:ammonia ligase (ADP-forming) (EC 6.3.1.2), encoded by AM1206 or AM222.
- 2 H2O + (S)-1-pyrroline-5-carboxylate + NAD(+) <-> H(+) + NADH(2-) + L-glutamate in the intracellular. (S)-1-pyrroline-5-carboxylate:NAD+ oxidoreductase (EC 1.5.1.-, 1.5.1.12), encoded by AM583.
- 2 H2O + (S)-1-pyrroline-5-carboxylate + NADP(+) <-> H(+) + NADPH + L-glutamate in the intracellular. (S)-1-pyrroline-5-carboxylate:NADP+ oxidoreductase (EC 1.5.1.12), encoded by AM583.
- L-glutamine zwitterion + beta-D-fructofuranose 6-phosphate(2-) <-> 2-ammonio-2-deoxy-D-glucopyranose 6-phosphate(1-) + L-glutamate in the intracellular. L-glutamine:D-fructose-6-phosphate isomerase (deaminating) (EC 2.6.1.16), encoded by AM1013.
- H2O + L-glutamine zwitterion <-> NH4(+) + L-glutamate in the intracellular. L-Glutamine amidohydrolase (EC 1.4.1.13, 1.4.7.1, 3.5.1.2, 3.5.1.38, 4.3.3.6, 6.3.5.4, 6.3.5.5), encoded by AM1206 or AM222.
- H(+) + 2-oxoglutarate + L-glutamine zwitterion + NADPH <-> NADP(+) + 2 L-glutamate in the intracellular. L-Glutamate:NADP+ oxidoreductase (transaminating) (EC 1.4.1.13), encoded by AM477 or AM514 or AM515.
- H2O + NADP(+) + L-glutamate <-> H(+) + NH4(+) + 2-oxoglutarate + NADPH in the intracellular. L-Glutamate:NADP+ oxidoreductase (deaminating) (EC 1.4.1.13, 1.4.1.2, 1.4.1.3, 1.4.1.4), encoded by AM477 or AM514 or AM515.
- pyruvate + L-glutamate <-> 2-oxoglutarate + L-alanine zwitterion in the intracellular. L-Alanine:2-oxoglutarate aminotransferase (EC 2.6.1.2), encoded by AM514 or AM515.

Genes: AM1338, AM384, AM856, AM803, AM933, AM662, AM514, AM515, AM477, AM1206, AM222, AM583, AM1013